Cardiolipin Biosynthesis CL(14:0/i-17:0/i-18:0/i-24:0) (SMP0634843)

Organism: Rattus norvegicus
Category: Metabolite Pathway / Metabolic
Propagated by homology from SMP0203938

Summary:
Cardiolipin (CL) is an important component of the inner mitochondrial membrane where it constitutes about 20% of the total lipid composition. It is essential for the optimal function of numerous enzymes that are involved in mitochondrial energy metabolism (Wikipedia). Cardiolipin biosynthesis occurs mainly in the mitochondria, but there also exists an alternative synthesis route for CDP-diacylglycerol that takes place in the endoplasmic reticulum. This second route may supplement this pathway. All membrane-localized enzymes are coloured dark green in the image. First, dihydroxyacetone phosphate (or glycerone phosphate) from glycolysis is used by the cytosolic enzyme glycerol-3-phosphate dehydrogenase [NAD(+)] to synthesize sn-glycerol 3-phosphate. Second, the mitochondrial outer membrane enzyme glycerol-3-phosphate acyltransferase esterifies an acyl-group to the sn-1 position of sn-glycerol 3-phosphate to form 1-acyl-sn-glycerol 3-phosphate (lysophosphatidic acid or LPA). Third, the enzyme 1-acyl-sn-glycerol-3-phosphate acyltransferase converts LPA into phosphatidic acid (PA or 1,2-diacyl-sn-glycerol 3-phosphate) by esterifying an acyl-group to the sn-2 position of the glycerol backbone. PA is then transferred to the inner mitochondrial membrane to continue cardiolipin synthesis. Fourth, magnesium-dependent phosphatidate cytidylyltransferase catalyzes the conversion of PA into CDP-diacylglycerol. Fifth, CDP-diacylglycerol--glycerol-3-phosphate 3-phosphatidyltransferase synthesizes phosphatidylglycerophosphate (PGP). Sixth, phosphatidylglycerophosphatase and protein-tyrosine phosphatase dephosphorylates PGP to form phosphatidylglycerol (PG). Last, cardiolipin synthase catalyzes the synthesis of cardiolipin by transferring a phosphatidyl group from a second CDP-diacylglycerol to PG. It requires a divalent metal cation cofactor.

References:
PMID 15057822, PMID 22673903, PMID 15489334, PMID 15632090